One subsystem of AGORA2 Bacillus cereus VD014, a genome-scale metabolic model of Bacillus cereus VD014, version 2.01: 5 reactions and 5 genes.

- CMP-N-acetyl-beta-neuraminate(2-) + alpha-N-acetylneuraminosyl-(2->3)-beta-D-galactosyl-(1->4)-beta-D-glucosylceramide(1-) <-> CMP + GD3 + proton in the cytosol. CMP-N-acetylneuraminate:alpha-N-acetylneuraminyl-2,3-beta-D-galactoside alpha-2,8-N-acetylneuraminyltransferase, encoded by IIA_RS19825.
- alpha-N-Acetylneuraminyl-2,3-beta-D-galactosyl-R + CMP-N-acetyl-beta-neuraminate(2-) <-> alpha-N-Acetylneuraminyl-2,8-alpha-N-acetylneuraminyl-2,3-beta-D- galactosyl-R + CMP + proton in the cytosol. CMP-N-acetylneuraminate:alpha-N-acetylneuraminyl-2,3-beta-D-galactoside alpha-2,8-N-acetylneuraminyltransferase, encoded by IIA_RS19825.
- N-acetylneuraminate + GT1b <-> GQ1 + Water in the cytosol. Acylneuraminyl hydrolase, encoded by IIA_RS30595.
- N-acetylneuraminate + D-galactosyl-N-acylsphingosine + proton <-> N-Acetylneuraminyl-Galactosylceramide + Water in the cytosol. Acylneuraminyl hydrolase, encoded by IIA_RS30595.
- ganglioside GM1 + Water <-> N-Acetyl-D-galactosaminyl-1,4-beta-N-acetylneuraminyl-2,3-alpha-D- galactosyl-1,4-beta-D-glucosylceramide + D-Galactose in the cytosol. D-Galactosyl-N-acetyl-D-galactosaminyl-(N-acetylneuraminyl)-D- galactosyl-D-glucosylceramide galactohydrolase, encoded by IIA_RS01035 or IIA_RS01095 or IIA_RS12195.

Genes: IIA_RS19825, IIA_RS30595, IIA_RS01035, IIA_RS01095, IIA_RS12195

Subsystem: N-glycan degradation